MetaCyc:glycolysis I (from glucose 6-phosphate) in an organism or community that the file does not name
Subsystem of Model Exported from COBRA Toolbox (emilpaulitz/PCM), a genome-scale metabolic model of an organism or community that the file does not name. It holds 30 reactions and 18 genes.

reaction | equation | compartment | EC | gene rule | PMID
PyrK_h_EXP_1: Pyr kinase | Adenosine 5-diphosphate + Phosphoenolpyruvate + H+, proton + 0.00452863 prot_G00051 + 0.00474052 prot_G00692 → Adenosine 5-triphosphate + Pyruvate | chloroplast | 2.7.1.40 | ATSah_0_1G38900 and ATSah_0_3G32110 | -
R00199: ATP:pyruvate,water phosphotransferase | H2O, water + Adenosine 5-triphosphate + Pyruvate + 0.447002 prot_standard → Adenosine 5-monophosphate + Orthophosphate + Phosphoenolpyruvate + 2 H+, proton | chloroplast | 2.7.9.2 | - | -
PyrK_h_EXP_2: Pyr kinase | Adenosine 5-diphosphate + Phosphoenolpyruvate + H+, proton + 0.00474052 prot_G00692 + 0.00459929 prot_G01208 → Adenosine 5-triphosphate + Pyruvate | chloroplast | 2.7.1.40 | ATSah_0_3G32110 and ATSah_0_5G51280 | -
R00756_EXP_1: ATP:D-fructose-6-phosphate 1-phosphotransferase | Adenosine 5-triphosphate + H+, proton + D-Fructose 6-phosphate + 0.447199 prot_G00619 → Adenosine 5-diphosphate + Fructose 1,6-bisphosphate | chloroplast | 2.7.1.11 | ATSah_0_2G23520 | -
R01512_REV_EXP_1: ATP:3-phospho-D-glycerate 1-phosphotransferase (reversible) | Adenosine 5-diphosphate + 3-Phospho-D-glyceroyl phosphate + 0.00435667 prot_G00035 → Adenosine 5-triphosphate + 3-Phosphoglycerate | chloroplast | 2.7.2.3 | ATSah_0_1G50630 | -
R00756_EXP_2: ATP:D-fructose-6-phosphate 1-phosphotransferase | Adenosine 5-triphosphate + H+, proton + D-Fructose 6-phosphate + 0.226574 prot_G01478 → Adenosine 5-diphosphate + Fructose 1,6-bisphosphate | chloroplast | 2.7.1.11 | ATSah_0_5G59770 | -
R01512_REV_EXP_2: ATP:3-phospho-D-glycerate 1-phosphotransferase (reversible) | Adenosine 5-diphosphate + 3-Phospho-D-glyceroyl phosphate + 0.00436922 prot_G00665 → Adenosine 5-triphosphate + 3-Phosphoglycerate | chloroplast | 2.7.2.3 | ATSah_0_3G21620 | -
R01512_EXP_1: ATP:3-phospho-D-glycerate 1-phosphotransferase | Adenosine 5-triphosphate + 3-Phosphoglycerate + 0.135432 prot_G00035 → Adenosine 5-diphosphate + 3-Phospho-D-glyceroyl phosphate | chloroplast | 2.7.2.3 | ATSah_0_1G50630 | -
R01061_REV_EXP_1: D-glyceraldehyde-3-phosphate:NAD+ oxidoreductase (phosphorylating) (reversible) | Nicotinamide adenine dinucleotide - reduced + H+, proton + 3-Phospho-D-glyceroyl phosphate + 0.140781 prot_G00286 → Orthophosphate + Glyceraldehyde 3-phosphate + Nicotinamide adenine dinucleotide | chloroplast | 1.2.1.12, 1.2.1.59 | ATSah_0_1G25000 | -
R01015: D-glyceraldehyde-3-phosphate aldose-ketose-isomerase | Glyceraldehyde 3-phosphate + 0.00227585 prot_G00517 → glycerone phosphate | chloroplast | 5.3.1.1 | ATSah_0_2G22400 | -
R01015_REV: D-glyceraldehyde-3-phosphate aldose-ketose-isomerase (reversible) | glycerone phosphate + 0.00710571 prot_G00517 → Glyceraldehyde 3-phosphate | chloroplast | 5.3.1.1 | ATSah_0_2G22400 | -
R01061_EXP_1: D-glyceraldehyde-3-phosphate:NAD+ oxidoreductase (phosphorylating) | Orthophosphate + Glyceraldehyde 3-phosphate + Nicotinamide adenine dinucleotide + 0.0862986 prot_G00286 → Nicotinamide adenine dinucleotide - reduced + H+, proton + 3-Phospho-D-glyceroyl phosphate | chloroplast | 1.2.1.12, 1.2.1.59 | ATSah_0_1G25000 | -
R01061_REV_EXP_2: D-glyceraldehyde-3-phosphate:NAD+ oxidoreductase (phosphorylating) (reversible) | Nicotinamide adenine dinucleotide - reduced + H+, proton + 3-Phospho-D-glyceroyl phosphate + 0.140475 prot_G00223 → Orthophosphate + Glyceraldehyde 3-phosphate + Nicotinamide adenine dinucleotide | chloroplast | 1.2.1.12, 1.2.1.59 | ATSah_0_1G71350 | -
R01061_EXP_2: D-glyceraldehyde-3-phosphate:NAD+ oxidoreductase (phosphorylating) | Orthophosphate + Glyceraldehyde 3-phosphate + Nicotinamide adenine dinucleotide + 0.0861111 prot_G00223 → Nicotinamide adenine dinucleotide - reduced + H+, proton + 3-Phospho-D-glyceroyl phosphate | chloroplast | 1.2.1.12, 1.2.1.59 | ATSah_0_1G71350 | -
R01068_REV_EXP_1: D-fructose-1,6-bisphosphate D-glyceraldehyde-3-phosphate-lyase (glycerone-phosphate-forming) (reversible) | 4 H+, proton + glycerone phosphate + Glyceraldehyde 3-phosphate + 1.22417 prot_G00412 → Fructose 1,6-bisphosphate | chloroplast | 4.1.2.13 | ATSah_0_2G11560 | -
R00762: D-Fructose-1,6-bisphosphate 1-phosphohydrolase | H2O, water + Fructose 1,6-bisphosphate + 4.18011 prot_G00876 → Orthophosphate + 2 H+, proton + D-Fructose 6-phosphate | chloroplast | 3.1.3.11 | ATSah_0_3G49330 | -
R01068_REV_EXP_2: D-fructose-1,6-bisphosphate D-glyceraldehyde-3-phosphate-lyase (glycerone-phosphate-forming) (reversible) | 4 H+, proton + glycerone phosphate + Glyceraldehyde 3-phosphate + 1.24014 prot_G00443 → Fructose 1,6-bisphosphate | chloroplast | 4.1.2.13 | ATSah_0_2G22560 | -
R01068_EXP_1: D-fructose-1,6-bisphosphate D-glyceraldehyde-3-phosphate-lyase (glycerone-phosphate-forming) | Fructose 1,6-bisphosphate + 0.151835 prot_G00412 → 4 H+, proton + glycerone phosphate + Glyceraldehyde 3-phosphate | chloroplast | 4.1.2.13 | ATSah_0_2G11560 | -
R01068_REV_EXP_3: D-fructose-1,6-bisphosphate D-glyceraldehyde-3-phosphate-lyase (glycerone-phosphate-forming) (reversible) | 4 H+, proton + glycerone phosphate + Glyceraldehyde 3-phosphate + 1.24323 prot_G01089 → Fructose 1,6-bisphosphate | chloroplast | 4.1.2.13 | ATSah_0_4G47090 | -
R01068_EXP_2: D-fructose-1,6-bisphosphate D-glyceraldehyde-3-phosphate-lyase (glycerone-phosphate-forming) | Fructose 1,6-bisphosphate + 0.153816 prot_G00443 → 4 H+, proton + glycerone phosphate + Glyceraldehyde 3-phosphate | chloroplast | 4.1.2.13 | ATSah_0_2G22560 | -
R01068_EXP_3: D-fructose-1,6-bisphosphate D-glyceraldehyde-3-phosphate-lyase (glycerone-phosphate-forming) | Fructose 1,6-bisphosphate + 0.154199 prot_G01089 → 4 H+, proton + glycerone phosphate + Glyceraldehyde 3-phosphate | chloroplast | 4.1.2.13 | ATSah_0_4G47090 | -
R02740_REV: alpha-D-Glucose 6-phosphate ketol-isomerase (reversible) | D-Fructose 6-phosphate + 0.0239154 prot_G00978 → alpha-D-Glucose 6-phosphate | chloroplast | 5.3.1.9 | ATSah_0_4G32830 | -
R02740: alpha-D-Glucose 6-phosphate ketol-isomerase | alpha-D-Glucose 6-phosphate + 0.00466817 prot_G00978 → D-Fructose 6-phosphate | chloroplast | 5.3.1.9 | ATSah_0_4G32830 | -
R01512_EXP_2: ATP:3-phospho-D-glycerate 1-phosphotransferase | Adenosine 5-triphosphate + 3-Phosphoglycerate + 0.135823 prot_G00665 → Adenosine 5-diphosphate + 3-Phospho-D-glyceroyl phosphate | chloroplast | 2.7.2.3 | ATSah_0_3G21620 | -
R01518_REV_EXP_1: D-phosphoglycerate 2,3-phosphomutase (reversible) | 3-Phosphoglycerate + 0.0163716 prot_G00001 → 2-Phosphoglycerate | chloroplast | 5.4.2.11, 5.4.2.12 | ATSah_0_1G30470 | -
R00658: 2-phospho-D-glycerate hydro-lyase (phosphoenolpyruvate-forming) | 2-Phosphoglycerate + 0.0517983 prot_G00042 → H2O, water + Phosphoenolpyruvate | chloroplast | 4.2.1.11 | ATSah_0_1G66110 | -
R00658_REV: 2-phospho-D-glycerate hydro-lyase (phosphoenolpyruvate-forming) (reversible) | H2O, water + Phosphoenolpyruvate + 0.34968 prot_G00042 → 2-Phosphoglycerate | chloroplast | 4.2.1.11 | ATSah_0_1G66110 | -
R01518_EXP_1: D-phosphoglycerate 2,3-phosphomutase | 2-Phosphoglycerate + 0.00271155 prot_G00001 → 3-Phosphoglycerate | chloroplast | 5.4.2.11, 5.4.2.12 | ATSah_0_1G30470 | -
R01518_REV_EXP_2: D-phosphoglycerate 2,3-phosphomutase (reversible) | 3-Phosphoglycerate + 0.016358 prot_G00222 → 2-Phosphoglycerate | chloroplast | 5.4.2.11, 5.4.2.12 | ATSah_0_1G69920 | -
R01518_EXP_2: D-phosphoglycerate 2,3-phosphomutase | 2-Phosphoglycerate + 0.00270929 prot_G00222 → 3-Phosphoglycerate | chloroplast | 5.4.2.11, 5.4.2.12 | ATSah_0_1G69920 | -

Genes: ATSah_0_1G38900, ATSah_0_3G32110, ATSah_0_5G51280, ATSah_0_1G66110, ATSah_0_2G23520, ATSah_0_5G59770, ATSah_0_3G49330, ATSah_0_2G22400, ATSah_0_1G25000, ATSah_0_1G71350, ATSah_0_2G11560, ATSah_0_2G22560, ATSah_0_4G47090, ATSah_0_1G50630, ATSah_0_3G21620, ATSah_0_1G30470, ATSah_0_1G69920, ATSah_0_4G32830